Thiamine metabolism in Shewanella sp. (strain MR-7)
Subsystem of Path2Models BMID000000141983, a genome-scale metabolic model of Shewanella sp. (strain MR-7). It holds 12 reactions and 12 genes.
The model assigns no subsystems; reactions are grouped by the KEGG pathway of their KEGG reaction, so a group may be only a fragment of its pathway. Arrows are two-way because the pipeline did not curate directions.

reaction | equation | compartment | EC | gene rule | PMID
MNXR48815_i: L-cysteine:[ThiI] sulfurtransferase | L-cysteine zwitterion + [Enzyme]-cysteine <=> L-alanine zwitterion + [Enzyme]-S-sulfanylcysteine | intracellular | 2.8.1.7 | Shewmr7_0836 or Shewmr7_1819 | -
MNXR17315_i: R07461 | [Enzyme]-S-sulfanylcysteine + C15813 <=> C15814 | intracellular | - | Shewmr7_2799 | -
MNXR55840_i: ATP:4-amino-2-methyl-5-phosphomethylpyrimidine phosphotransferase | 2-Methyl-4-amino-5-hydroxymethylpyrimidine diphosphate + ADP <=> ATP + 4-amino-2-methyl-5-phosphonatomethylpyrimidine(2-) | intracellular | 2.7.4.7 | Shewmr7_2096 or MetaCyc_GHW6_2196_MONOMER | -
MNXR2985_i: ATP:4-amino-5-hydroxymethyl-2-methylpyrimidine 5-phosphotransferase | H(+) + ADP + 4-amino-2-methyl-5-phosphonatomethylpyrimidine(2-) <=> ATP + 4-amino-5-hydroxymethyl-2-methylpyrimidine | intracellular | 2.7.1.49 | Shewmr7_2096 or MetaCyc_GHW6_2196_MONOMER | -
MNXR15334_i: R03472 | 4-amino-5-hydroxymethyl-2-methylpyrimidine <=> 5-amino-1-(5-phosphonato-D-ribosyl)imidazol-3-ium | intracellular | - | Shewmr7_2097 | -
MNXR55960_i: 2-methyl-4-amino-5-hydroxymethylpyrimidine-diphosphate:4-methyl-5-(2-phosphoethyl)-thiazole 2-methyl-4-aminopyridine-5-methenyltransferase | H(+) + 2-Methyl-4-amino-5-hydroxymethylpyrimidine diphosphate + 4-methyl-5-(2-phosphonatooxyethyl)thiazole(2-) <=> diphosphate(3-) + thiamine(1+) monophosphate(2-) | intracellular | 2.5.1.3 | Shewmr7_2096 or MetaCyc_GHW6_2197_MONOMER | -
MNXR17314_i: ATP:[ThiS] adenylyltransferase | diphosphate(3-) + C15813 <=> C15810 + ATP | intracellular | 2.7.7.73 | Shewmr7_2095 | -
MNXR55959_i: ATP:thiamin-phosphate phosphotransferase | ATP + thiamine(1+) monophosphate(2-) <=> ADP + Thiamine diphosphate | intracellular | 2.7.4.16 | Shewmr7_1167 or MetaCyc_GHW6_1208_MONOMER | -
MNXR55934_i: Thiamin diphosphate phosphohydrolase | H2O + Thiamine diphosphate <=> H(+) + thiamine(1+) monophosphate(2-) + phosphate | intracellular | 3.6.1.15 | Shewmr7_1167 | -
MNXR1819_i: 1-Deoxy-D-xylulose-5-phosphate pyruvate-lyase (carboxylating) | H(+) + pyruvate + D-glyceraldehyde 3-phosphate <=> CO(2) + 1-deoxy-D-xylulose 5-phosphate(2-) | intracellular | 2.2.1.7 | Shewmr7_2804 or MetaCyc_GHW6_2921_MONOMER | -
MNXR19154_i: 2-(2-carboxy-4-methylthiazol-5-yl)ethyl phosphate isomerase | 2-(2-carboxy-4-methylthiazol-5-yl)ethyl phosphate <=> (R,Z)- 2-(2-carboxy-4-methylthiazol-5(2H)-ylidene)ethyl phosphate | intracellular | 5.3.99.10 | - | -
MNXR2946_i: ATP:4-methyl-5-(2-hydroxyethyl)-thiazole 2-phosphotransferase | H(+) + ADP + 4-methyl-5-(2-phosphonatooxyethyl)thiazole(2-) <=> ATP + 5-(2-hydroxyethyl)-4-methylthiazole | intracellular | 2.7.1.50 | - | -

Genes: Shewmr7_1167, MetaCyc_GHW6_1208_MONOMER, Shewmr7_2799, Shewmr7_0836, Shewmr7_1819, Shewmr7_2095, Shewmr7_2097, Shewmr7_2096, MetaCyc_GHW6_2196_MONOMER, MetaCyc_GHW6_2197_MONOMER, Shewmr7_2804, MetaCyc_GHW6_2921_MONOMER